SRR9220133.asm1 (Gibbons-Lab/2021_microbiome_course_data): Transport (part 1 of 2)
Organism: an organism or community that the file does not name
230 reactions and 246 genes.
The model file names no subsystems; reactions are grouped by the subsystem or pathway that their identifiers have in BiGG, VMH, KEGG or MetaCyc, so a group may be only a fragment of its pathway.

- 2 Hydroxymethyl phenol [extracellular space] + H+ [extracellular space] ⇌ 2 Hydroxymethyl phenol [cytosol] + H+ [cytosol]. 2  hydroxymethyl phenol transport inout via proton symport, no gene assigned.
- 2-Phosphoglycolate [extracellular space] + H+ [extracellular space] ⇌ 2-Phosphoglycolate [cytosol] + H+ [cytosol]. 2 Phosphoglycolate transport inout via proton symport, no gene assigned.
- 4-Hydroxy-benzyl alcohol [extracellular space] ⇌ 4-Hydroxy-benzyl alcohol [cytosol]. MNXR68734, no gene assigned.
- Trans 4 Hydroxy L proline [extracellular space] ⇌ Trans 4 Hydroxy L proline [cytosol]. Trans-4-Hydroxy-L-proline transport (transport mechanism unknown - evidence from biolog data), no gene assigned.
- 4-Hydroxy-L-threonine [extracellular space] ⇌ 4-Hydroxy-L-threonine [periplasm]. 4-hydroxy-L-threonine transport, encoded by k141_115_166 or k141_135_9 or k141_6_97 or k141_84_5.
- N-Acetyl-D-glucosamine [extracellular space] + Phosphoenolpyruvate [cytosol] → N-Acetyl-D-glucosamine 6-phosphate [cytosol] + Pyruvate [cytosol]. N-Acetyl-D-glucosamine transport via PEP:Pyr PTS, encoded by k141_44_56 or k141_82_143 or (k141_150_102 and k141_82_143) or (k141_150_102 and k141_19_52 and k141_82_143).
- D-Galactose [extracellular space] + Phosphoenolpyruvate [cytosol] ⇌ D-Galactose 6-phosphate [cytosol] + Pyruvate [cytosol]. Galactose transport via PTS, encoded by k141_154_163 and k141_68_150 and k141_82_143.
- Lactose [extracellular space] + Phosphoenolpyruvate [cytosol] ⇌ Lactose-6-phosphate [cytosol] + Pyruvate [cytosol]. Lactose transport via PEP:Pyr PTS, encoded by k141_154_163 and k141_68_150.
- Adenosine [extracellular space] + H+ [extracellular space] → Adenosine [cytosol] + H+ [cytosol]. Adenosine transport in via proton symport, encoded by k141_115_116.
- Ala-Gln [extracellular space] + ATP [cytosol] + H2O [cytosol] → ADP [cytosol] + Ala-Gln [cytosol] + H+ [cytosol] + Phosphate [cytosol]. Dipeptide transport via ABC system ala-gln, encoded by k141_68_81.
- L-alanylglycine [extracellular space] + ATP [cytosol] + H2O [cytosol] → ADP [cytosol] + L-alanylglycine [cytosol] + H+ [cytosol] + Phosphate [cytosol]. Dipeptide transport via ABC system ala-gly, encoded by k141_68_81.
- Ala-His [extracellular space] + ATP [cytosol] + H2O [cytosol] → ADP [cytosol] + Ala-His [cytosol] + H+ [cytosol] + Phosphate [cytosol]. Dipeptide transport via ABC system ala-his, encoded by k141_68_81.
- Ala-Leu [extracellular space] + ATP [cytosol] + H2O [cytosol] → ADP [cytosol] + Ala-Leu [cytosol] + H+ [cytosol] + Phosphate [cytosol]. Dipeptide transport via ABC system ala-leu, encoded by k141_68_81.
- Ala-L-Thr-L [extracellular space] + ATP [cytosol] + H2O [cytosol] → ADP [cytosol] + Ala-L-Thr-L [cytosol] + H+ [cytosol] + Phosphate [cytosol]. Dipeptide transport via ABC system ala-thr, encoded by k141_68_81.
- L-Alanine [extracellular space] + ATP [cytosol] + H2O [cytosol] → ADP [cytosol] + L-Alanine [cytosol] + H+ [cytosol] + Phosphate [cytosol]. L-alanine transport via ABC system, encoded by k141_25_86 or k141_31_14 or k141_31_15 or k141_84_172 or (k141_49_117 and k141_49_118 and k141_49_119 and k141_49_120).
- D-Allose [extracellular space] ⇌ D-Allose [cytosol]. D-Allose transport (transport mechanism unknown - evidence from biolog data), no gene assigned.
- Arbutin [extracellular space] + Phosphoenolpyruvate [cytosol] → Arbutin 6-phosphate [cytosol] + Pyruvate [cytosol]. Arbutin transport via PEPPyr PTS, encoded by k141_82_143 or (k141_44_56 and k141_82_143).
- L-Arabinose [extracellular space] + H+ [extracellular space] → L-Arabinose [cytosol] + H+ [cytosol]. L-arabinose transport via proton symport, encoded by k141_116_16 or k141_120_107.
- L-Ascorbate [extracellular space] + Phosphoenolpyruvate [cytosol] → L-ascorbate-6-phosphate [cytosol] + Pyruvate [cytosol]. L-ascorbate transport via PEP:Pyr PTS, encoded by k141_78_57 and k141_82_143.
- L-Asparagine [extracellular space] + H+ [extracellular space] → L-Asparagine [cytosol] + H+ [cytosol]. L asparagine reversible transport via proton symport, encoded by k141_115_108 or k141_58_5 or k141_78_5.
- Arsenite [cytosol] ⇌ Arsenite [extracellular space]. Arsenite transport via diffusion (extracellular to cytoplasm), encoded by k141_72_27.
- Arsenate [cytosol] → Arsenate [extracellular space]. Arsenate transporter, encoded by k141_72_27.
- L-Aspartate [extracellular space] + ATP [cytosol] + H2O [cytosol] → ADP [cytosol] + L-Aspartate [cytosol] + H+ [cytosol] + Phosphate [cytosol]. L-aspartate transport via ABC system (EC 3.6.3.21), encoded by k141_25_86 or k141_31_14 or k141_31_15 or k141_84_172 or (k141_31_14 and k141_31_15) or (k141_150_87 and k141_150_88 and k141_150_89 and k141_150_90).
- L-Aspartate [extracellular space] + H+ [extracellular space] → L-Aspartate [cytosol] + H+ [cytosol]. L aspartate reversible transport via proton symport, encoded by k141_115_108 or k141_116_20 or k141_120_61 or k141_58_5 or k141_78_5.
- Beta-Alanine [extracellular space] + H+ [extracellular space] → Beta-Alanine [cytosol] + H+ [cytosol]. Beta Alanine transport in via proton symport, encoded by k141_44_9.
- ATP [cytosol] + Butanesulfonate [extracellular space] + H2O [cytosol] → ADP [cytosol] + Butanesulfonate [cytosol] + H+ [cytosol] + Phosphate [cytosol]. Butanesulfonate transport via ABC system, encoded by k141_25_94 and k141_6_6.
- ATP [cytosol] + Calcium [cytosol] + H2O [cytosol] → ADP [cytosol] + Calcium [extracellular space] + H+ [cytosol] + Phosphate [cytosol]. Calcium efflux  via ABC system (EC 3.6.3.8), encoded by k141_78_106.
- Calcium [cytosol] + H+ [extracellular space] → Calcium [extracellular space] + H+ [cytosol]. Calcium transport inout via proton antiporter, encoded by k141_162_56.
- 2 Ferrocytochrome c C42H53FeN8O6S2 [cytosol] + Hydrogen peroxide [periplasm] → 2 Ferricytochrome c C42H52FeN8O6S2 [cytosol] + 2 H2O [periplasm]. Cytochrome c peroxidase, encoded by k141_140_80.
- ATP [cytosol] + Cadmium [cytosol] + H2O [cytosol] → ADP [cytosol] + Cadmium [extracellular space] + H+ [cytosol] + Phosphate [cytosol]. Cadmium transport out via ABC system (EC 3.6.3.3, 3.6.3.46), encoded by k141_144_95 or k141_49_132.
- ATP [cytosol] + Cellobiose [extracellular space] + H2O [cytosol] → ADP [cytosol] + Cellobiose [cytosol] + H+ [cytosol] + Phosphate [cytosol]. Cellobiose transport via ATP transporter, encoded by k141_151_44 and k141_162_31.
- ATP [cytosol] + Choline sulfate [extracellular space] + H2O [cytosol] → ADP [cytosol] + Choline sulfate [cytosol] + H+ [cytosol] + Phosphate [cytosol]. Choline sulfate transport in via ABC system, encoded by k141_115_75 and k141_115_76.
- ATP [cytosol] + L-Carnitine [extracellular space] + H2O [cytosol] → ADP [cytosol] + L-Carnitine [cytosol] + H+ [cytosol] + Phosphate [cytosol]. L-carnitine transport via ABC system, encoded by k141_115_76 or (k141_115_75 and k141_115_76).
- Cytosine [extracellular space] + H+ [extracellular space] → Cytosine [cytosol] + H+ [cytosol]. Cytosine transport in via proton symport, encoded by k141_6_32.
- ATP [cytosol] + Crotonobetaine [extracellular space] + H2O [cytosol] → ADP [cytosol] + Crotonobetaine [cytosol] + H+ [cytosol] + Phosphate [cytosol]. Crotonobetaine transport in via ABC system, encoded by k141_115_76 or (k141_115_75 and k141_115_76).
- ATP [cytosol] + L-Cysteine [extracellular space] + H2O [cytosol] → ADP [cytosol] + L-Cysteine [cytosol] + H+ [cytosol] + Phosphate [cytosol]. L-cysteine transport via ABC system (EC 3.6.3.21), encoded by k141_25_86 or k141_31_14 or k141_31_15 or k141_84_172 or (k141_31_15 and k141_82_54).
- Cytidine [extracellular space] + H+ [extracellular space] → Cytidine [cytosol] + H+ [cytosol]. Cytidine transport in via proton symport, encoded by k141_115_113 or k141_115_116 or k141_82_126.
- Chloride [extracellular space] ⇌ Chloride [cytosol]. Major Facilitator(MFS) TCDB:2.A.1.14.6, encoded by k141_68_124.
- D-Alanine [extracellular space] + H+ [extracellular space] → D-Alanine [cytosol] + H+ [cytosol]. D-alanine transport via proton symport, encoded by k141_101_31 or k141_46_129 or k141_78_72.
- Dodecanoate (n-C12:0) [periplasm] + H+ [periplasm] → Dodecanoate (n-C12:0) [cytosol] + H+ [cytosol]. Dodecanoate transport via proton symport, encoded by k141_82_94.
- Dihydroxyacetone [extracellular space] ⇌ Dihydroxyacetone [cytosol]. Dihydroxyacetone transport via facilitated diffusion, encoded by k141_95_79.
- Ala L asp L [extracellular space] + ATP [cytosol] + H2O [cytosol] → ADP [cytosol] + Ala L asp L [cytosol] + H+ [cytosol] + Phosphate [cytosol]. Dipeptide transport via ABC system  ala asp, encoded by k141_68_81 or (k141_151_19 and k141_162_28 and k141_162_29 and k141_162_30).
- ATP [cytosol] + Gly glu L [extracellular space] + H2O [cytosol] → ADP [cytosol] + Gly glu L [cytosol] + H+ [cytosol] + Phosphate [cytosol]. Dipeptide transport via ABC system  gly glu, encoded by k141_68_81 or (k141_151_19 and k141_162_28 and k141_162_29 and k141_162_30).
- ATP [cytosol] + H2O [cytosol] + Met L ala L C8H16N2O3S [extracellular space] → ADP [cytosol] + H+ [cytosol] + Met L ala L C8H16N2O3S [cytosol] + Phosphate [cytosol]. Dipeptide transport via ABC system  met ala, encoded by k141_68_81 or (k141_151_19 and k141_162_28 and k141_162_29 and k141_162_30).
- ATP [cytosol] + Gly asp L [extracellular space] + H2O [cytosol] → ADP [cytosol] + Gly asp L [cytosol] + H+ [cytosol] + Phosphate [cytosol]. Dipeptide transport via ABC system  gly asp, encoded by k141_68_81 or (k141_151_19 and k141_162_28 and k141_162_29 and k141_162_30).
- ATP [cytosol] + Gly pro L C7H12N2O3 [extracellular space] + H2O [cytosol] → ADP [cytosol] + Gly pro L C7H12N2O3 [cytosol] + H+ [cytosol] + Phosphate [cytosol]. Dipeptide transport via ABC system  gly pro L, encoded by k141_68_81 or (k141_151_19 and k141_162_28 and k141_162_29 and k141_162_30).
- ATP [cytosol] + Cys Gly [extracellular space] + H2O [cytosol] → ADP [cytosol] + Cys Gly [cytosol] + H+ [cytosol] + Phosphate [cytosol]. Dipeptide transport via ABC system  cgly, encoded by k141_68_81 or (k141_151_19 and k141_162_28 and k141_162_29 and k141_162_30).
- Ala L glu L [extracellular space] + ATP [cytosol] + H2O [cytosol] → ADP [cytosol] + Ala L glu L [cytosol] + H+ [cytosol] + Phosphate [cytosol]. Dipeptide transport via ABC system  ala glu, encoded by k141_68_81 or (k141_151_19 and k141_162_28 and k141_162_29 and k141_162_30).
- ATP [cytosol] + Gly asn L [extracellular space] + H2O [cytosol] → ADP [cytosol] + Gly asn L [cytosol] + H+ [cytosol] + Phosphate [cytosol]. Dipeptide transport via ABC system  gly asn, encoded by k141_68_81 or (k141_151_19 and k141_162_28 and k141_162_29 and k141_162_30).
- 5'-deoxyribose [cytosol] → 5'-deoxyribose [extracellular space]. 5-Deoxy-D-ribose transport by diffusion, no gene assigned.
- 5-Methylthio-5-deoxy-D-ribulose 1-phosphate [cytosol] → 5-Methylthio-5-deoxy-D-ribulose 1-phosphate [extracellular space]. S-methyl-5-thio-D-ribose 1-phosphate transport via diffusion, no gene assigned.
- H+ [extracellular space] + D-Serine [extracellular space] → H+ [cytosol] + D-Serine [cytosol]. D-serine transport via proton symport, encoded by k141_101_31 or k141_46_129 or k141_78_72.
- 1-deoxy-D-xylulose [extracellular space] ⇌ 1-deoxy-D-xylulose [periplasm]. 1-deoxy-d-xyluose transport, encoded by k141_115_166 or k141_135_9 or k141_6_97 or k141_84_5.
- Ethanolamine [extracellular space] + H+ [extracellular space] → Ethanolamine [cytosol] + H+ [cytosol]. Ethanolamine transport inout via proton symport, encoded by k141_82_169.
- ATP [cytosol] + Ethanesulfonate [extracellular space] + H2O [cytosol] → ADP [cytosol] + Ethanesulfonate [cytosol] + H+ [cytosol] + Phosphate [cytosol]. Ethanesulfonate transport via ABC system, encoded by k141_25_94 and k141_6_6.
- ATP [cytosol] + Fe2+ [extracellular space] + H2O [cytosol] → ADP [cytosol] + Fe2+ [cytosol] + H+ [cytosol] + Phosphate [cytosol]. Iron (II) transport via ABC system, encoded by k141_139_63 or k141_49_66 or (k141_139_61 and k141_150_34) or (k141_134_48 and k141_139_62 and k141_150_32) or (k141_139_61 and k141_150_32 and k141_150_34).
- ATP [cytosol] + Fe(III)dicitrate [extracellular space] + H2O [cytosol] → ADP [cytosol] + 2 Citrate [cytosol] + Iron (Fe3+) [cytosol] + H+ [cytosol] + Phosphate [cytosol]. Iron transport from ferric-dicitrate via ABC system, encoded by k141_139_61 and k141_150_34.
- Iron (Fe3+) [extracellular space] ⇌ Iron (Fe3+) [cytosol]. Ferric iron uptake, plasma membrane, encoded by k141_25_27 or (k141_25_26 and k141_25_27).
- ATP [cytosol] + Iron (Fe3+) [extracellular space] + H2O [cytosol] → ADP [cytosol] + Iron (Fe3+) [cytosol] + H+ [cytosol] + Phosphate [cytosol]. Iron (III) transport via ABC system (EC 3.6.3.30), encoded by k141_120_103 or k141_150_32 or k141_162_78 or k141_72_13 or k141_72_14 or (k141_162_78 and k141_162_79) or (k141_162_78 and k141_72_13) or (k141_162_79 and k141_72_14) or (k141_72_13 and k141_72_14).
- ATP [cytosol] + 2 Citrate [extracellular space] + Iron (Fe3+) [extracellular space] + H2O [cytosol] → ADP [cytosol] + 2 Citrate [cytosol] + Iron (Fe3+) [cytosol] + H+ [cytosol] + Phosphate [cytosol]. Iron  III  dicitrate transport via ABC system, encoded by k141_72_14 or (k141_134_48 and k141_150_34) or (k141_162_78 and k141_162_79) or (k141_72_13 and k141_72_14).
- Formate [extracellular space] + H+ [extracellular space] → Formate [cytosol] + H+ [cytosol]. Formate transport in via proton symport, encoded by k141_82_211 or k141_84_30.
- D-Fructose [extracellular space] + Phosphoenolpyruvate [cytosol] → D-Fructose 1-phosphate [cytosol] + Pyruvate [cytosol]. D-fructose transport via PEP:Pyr PTS, encoded by k141_115_119 or k141_139_166 or (k141_115_119 and k141_82_143) or (k141_139_164 and k141_154_81) or (k141_154_81 and k141_82_143) or (k141_154_82 and k141_82_143) or (k141_154_83 and k141_82_143) or (k141_8_21 and k141_8_22) or (k141_120_120 and k141_139_163 and k141_154_81) or (k141_120_121 and k141_139_164 and k141_154_81) or (k141_120_121 and k141_139_164 and k141_154_81 and k141_154_83) or (k141_154_81 and k141_154_82 and k141_154_83 and k141_82_143).
- D-Fructose [periplasm] + H+ [periplasm] → D-Fructose [cytosol] + H+ [cytosol]. D-fructose transport in via proton symport (periplasm), encoded by k141_120_107.
- Fumarate [extracellular space] + H+ [extracellular space] → Fumarate [cytosol] + H+ [cytosol]. Fumarate reversible transport via symport, encoded by k141_140_70 or k141_84_212.
- D-Galactonate [extracellular space] + H+ [extracellular space] → D-Galactonate [cytosol] + H+ [cytosol]. D-galactonate transport via proton symport, reversible, encoded by k141_78_187.
- D Galactarate [extracellular space] + H+ [extracellular space] → D Galactarate [cytosol] + H+ [cytosol]. Galactarate transport in via proton symport, encoded by k141_44_131.
- Galactitol [extracellular space] + Phosphoenolpyruvate [cytosol] → Galactitol 1-phosphate [cytosol] + Pyruvate [cytosol]. Galactitol transport via PEP:Pyr PTS, encoded by k141_115_29 or k141_82_143 or (k141_115_28 and k141_115_29) or (k141_115_28 and k141_82_143).
- D-Galacturonate [extracellular space] + H+ [extracellular space] → D-Galacturonate [cytosol] + H+ [cytosol]. D-galacturonate transport via proton symport, reversible, encoded by k141_78_187.
- ATP [cytosol] + D-Galactose [extracellular space] + H2O [cytosol] → ADP [cytosol] + D-Galactose [cytosol] + H+ [cytosol] + Phosphate [cytosol]. D-galactose transport via ABC system (EC 3.6.3.17), encoded by k141_115_102 or (k141_120_104 and k141_120_105 and k141_120_106).
- D-Galactose [extracellular space] + H+ [extracellular space] → D-Galactose [cytosol] + H+ [cytosol]. D galactose transport in via proton symport, encoded by k141_120_107 or k141_154_125 or k141_44_143 or k141_44_181 or k141_46_91 or k141_95_23.
- D-Glucosamine [extracellular space] + Phosphoenolpyruvate [cytosol] → D-Glucosamine 6-phosphate [cytosol] + Pyruvate [cytosol]. D-glucosamine transport via PEP:Pyr PTS, encoded by k141_44_56 or k141_78_104 or k141_82_143 or (k141_150_102 and k141_82_143).
- ATP [cytosol] + Gamma-butyrobetaine [extracellular space] + H2O [cytosol] → ADP [cytosol] + Gamma-butyrobetaine [cytosol] + H+ [cytosol] + Phosphate [cytosol]. Gamma butyrobetaine transport in via ABC system, encoded by k141_115_75 and k141_115_76.
- D-Gluconate [extracellular space] + H+ [extracellular space] → D-Gluconate [cytosol] + H+ [cytosol]. D-gluconate transport via proton symport, reversible, encoded by k141_49_73.
- D-Glucuronate [extracellular space] + H+ [extracellular space] → D-Glucuronate [cytosol] + H+ [cytosol]. D-glucuronate transport via proton symport, reversible, encoded by k141_44_118 or k141_78_187.
- ATP [cytosol] + D-Glucose [extracellular space] + H2O [cytosol] → ADP [cytosol] + D-Glucose [cytosol] + H+ [cytosol] + Phosphate [cytosol]. D-glucose transport via ABC system (EC 3.6.3.17), encoded by k141_49_113 or (k141_120_106 and k141_49_112) or (k141_120_104 and k141_120_105 and k141_120_106) or (k141_120_106 and k141_49_112 and k141_49_114).
- D-Glucose [extracellular space] + Phosphoenolpyruvate [cytosol] → D-Glucose 6-phosphate [cytosol] + Pyruvate [cytosol]. D-glucose transport via PEP:Pyr PTS, encoded by k141_44_56 or (k141_150_102 and k141_82_143) or (k141_154_81 and k141_82_143) or (k141_154_82 and k141_82_143) or (k141_154_83 and k141_82_143) or (k141_19_52 and k141_82_143) or (k141_68_95 and k141_82_144) or (k141_158_13 and k141_19_52 and k141_82_143).
- ATP [cytosol] + L-Glutamine [extracellular space] + H2O [cytosol] → ADP [cytosol] + L-Glutamine [cytosol] + H+ [cytosol] + Phosphate [cytosol]. L-glutamine transport via ABC system (EC 3.6.3.21), encoded by k141_25_86 or k141_31_14 or k141_31_15 or k141_84_172 or k141_84_52 or (k141_150_87 and k141_82_56) or (k141_84_170 and k141_84_52) or (k141_84_171 and k141_84_172) or (k141_31_15 and k141_31_17 and k141_84_172) or (k141_139_289 and k141_31_15 and k141_84_170 and k141_84_171).
- ATP [cytosol] + Beta-1,3/1,4-glucan (Barley, n=6, Glc beta1->3,4 Glc) [extracellular space] + H2O [cytosol] → ADP [cytosol] + Beta-1,3/1,4-glucan (Barley, n=6, Glc beta1->3,4 Glc) [cytosol] + H+ [cytosol] + Phosphate [cytosol]. Glucan transport via ATP transporter, encoded by k141_115_131.
- ATP [cytosol] + Beta-1,3/1,4-glucan (Barley, n=4, Glc beta1->3,4 Glc) [extracellular space] + H2O [cytosol] → ADP [cytosol] + Beta-1,3/1,4-glucan (Barley, n=4, Glc beta1->3,4 Glc) [cytosol] + H+ [cytosol] + Phosphate [cytosol]. Glucan transport via ATP transporter, encoded by k141_115_131.
- ATP [cytosol] + L-Glutamate [extracellular space] + H2O [cytosol] → ADP [cytosol] + L-Glutamate [cytosol] + H+ [cytosol] + Phosphate [cytosol]. L-glutamate transport via ABC system (EC 3.6.3.21), encoded by k141_25_86 or k141_31_14 or k141_31_15 or k141_84_172 or (k141_31_14 and k141_31_15) or (k141_84_171 and k141_84_172) or (k141_150_87 and k141_150_88 and k141_150_89 and k141_150_90).
- L-Glutamate [extracellular space] + H+ [extracellular space] → L-Glutamate [cytosol] + H+ [cytosol]. L glutamate transport via proton symport  reversible, encoded by k141_115_108 or k141_116_20 or k141_120_61 or k141_154_125.
- L-Glutamate [extracellular space] + Sodium [extracellular space] → L-Glutamate [cytosol] + Sodium [cytosol]. Na+/glutamate symport, encoded by k141_116_20 or k141_120_61 or k141_154_170 or k141_28_25.
- Glycerol 3-phosphate [extracellular space] + H+ [extracellular space] → Glycerol 3-phosphate [cytosol] + H+ [cytosol]. Glycerol 3 phosphate transport in via proton symport, encoded by k141_21_12.
- ATP [cytosol] + Glycine betaine [extracellular space] + H2O [cytosol] → ADP [cytosol] + Glycine betaine [cytosol] + H+ [cytosol] + Phosphate [cytosol]. Glycine betaine transport via ABC system, encoded by k141_115_76 or (k141_115_75 and k141_115_76) or (k141_44_23 and k141_44_24) or (k141_115_76 and k141_115_77 and k141_44_23).
- Glycine betaine [extracellular space] + H+ [extracellular space] → Glycine betaine [cytosol] + H+ [cytosol]. Glycine betaine transport via proton symport, reversible, encoded by k141_6_57.
- ATP [cytosol] + Glycerol 3-phosphate [extracellular space] + H2O [cytosol] → ADP [cytosol] + Glycerol 3-phosphate [cytosol] + H+ [cytosol] + Phosphate [cytosol]. Sn-Glycerol 3-phosphate transport via ABC system (EC 3.6.3.20), encoded by (k141_49_112 and k141_49_113) or (k141_49_114 and k141_49_115).
- Glycerol 3-phosphate [extracellular space] + Phosphate [cytosol] → Glycerol 3-phosphate [cytosol] + Phosphate [extracellular space]. Glycerol-3-phosphate : phosphate antiporter, encoded by k141_21_12 or k141_88_34 or k141_88_8.
- ATP [cytosol] + Gly-Cys [extracellular space] + H2O [cytosol] → ADP [cytosol] + Gly-Cys [cytosol] + Phosphate [cytosol]. Gly-Cys ABC transporters, encoded by k141_68_81.
- ATP [cytosol] + Gly-Gln [extracellular space] + H2O [cytosol] → ADP [cytosol] + Gly-Gln [cytosol] + H+ [cytosol] + Phosphate [cytosol]. Dipeptide transport via ABC system gly-gln, encoded by k141_68_81.
- ATP [cytosol] + Glycine-glycine-glutamine tripeptide [extracellular space] + H2O [cytosol] → ADP [cytosol] + Glycine-glycine-glutamine tripeptide [cytosol] + H+ [cytosol] + Phosphate [cytosol]. Tripeptide transport, encoded by k141_68_81.
- ATP [cytosol] + Gly-Leu [extracellular space] + H2O [cytosol] → ADP [cytosol] + Gly-Leu [cytosol] + Phosphate [cytosol]. Gly-Leu ABC transporters, encoded by k141_68_81.
- ATP [cytosol] + Gly-Met [extracellular space] + H2O [cytosol] → ADP [cytosol] + Gly-Met [cytosol] + H+ [cytosol] + Phosphate [cytosol]. Dipeptide transport via ABC system gly-met, encoded by k141_68_81.
- ATP [cytosol] + Gly-Phe [extracellular space] + H2O [cytosol] → ADP [cytosol] + Gly-Phe [cytosol] + Phosphate [cytosol]. Gly-Phe ABC transporters, encoded by k141_68_81.
- ATP [cytosol] + Gly-Tyr [extracellular space] + H2O [cytosol] → ADP [cytosol] + Gly-Tyr [cytosol] + Phosphate [cytosol]. Gly-Try ABC transporters, encoded by k141_68_81.
- ATP [cytosol] + Glycine [periplasm] + H2O [cytosol] → ADP [cytosol] + Glycine [cytosol] + H+ [cytosol] + Phosphate [cytosol]. Glycine transport via ABC system, encoded by (k141_139_286 and k141_139_287 and k141_139_288 and k141_139_289) or (k141_49_117 and k141_49_118 and k141_49_119 and k141_6_43).
- ATP [cytosol] + Reduced glutathione [extracellular space] + H2O [cytosol] → ADP [cytosol] + Reduced glutathione [cytosol] + H+ [cytosol] + Phosphate [cytosol]. Glutathione transport, encoded by (k141_162_29 and k141_84_149) or (k141_31_14 and k141_31_15) or (k141_31_15 and k141_82_54) or (k141_115_131 and k141_151_43 and k141_151_45 and k141_84_149) or (k141_115_131 and k141_151_43 and k141_49_141 and k141_84_149) or (k141_115_131 and k141_151_43 and k141_84_146 and k141_84_149) or (k141_151_43 and k141_151_44 and k141_151_45 and k141_84_149) or (k141_151_43 and k141_151_44 and k141_49_141 and k141_84_149) or (k141_151_43 and k141_151_44 and k141_84_146 and k141_84_149).
- Hydrogen sulfide [cytosol] ⇌ Hydrogen sulfide [extracellular space]. H2s transport (diffusion), spontaneous (no gene).
- ATP [cytosol] + H2O [cytosol] + Bicarbonate [extracellular space] → ADP [cytosol] + H+ [cytosol] + Bicarbonate [cytosol] + Phosphate [cytosol]. Bicarbonate transport via ABC, encoded by k141_84_161.
- H+ [periplasm] + Hexadecanoate (n-C16:0) [periplasm] → H+ [cytosol] + Hexadecanoate (n-C16:0) [cytosol]. Hexadecanoate transport via proton symport, encoded by k141_82_91.
- ATP [cytosol] + H2O [cytosol] + Protoheme [extracellular space] → ADP [cytosol] + H+ [cytosol] + Protoheme [cytosol] + Phosphate [cytosol]. Heme transport via ABC system (EC 3.6.3.41), encoded by k141_115_151 or (k141_134_48 and k141_139_62).
- ATP [cytosol] + H2O [cytosol] + Hexanesulfonate [extracellular space] → ADP [cytosol] + H+ [cytosol] + Hexanesulfonate [cytosol] + Phosphate [cytosol]. Hexanesulfonate transport via ABC system, encoded by k141_25_94 and k141_6_6.
- Mercury charged 2 [extracellular space] ⇌ Mercury charged 2 [cytosol]. Mercury transport, no gene assigned.
- ATP [cytosol] + H2O [cytosol] + L-Histidine [extracellular space] → ADP [cytosol] + H+ [cytosol] + L-Histidine [cytosol] + Phosphate [cytosol]. L-histidine transport via ABC system (EC 3.6.3.21), encoded by k141_25_86 or k141_31_14 or k141_31_15 or k141_82_54 or k141_82_55 or k141_82_56 or k141_82_58 or k141_84_172.
- H+ [extracellular space] + L-Histidine [extracellular space] → H+ [cytosol] + L-Histidine [cytosol]. L histidine reversible transport via proton symport, encoded by k141_115_108.
- 4-Amino-5-hydroxymethyl-2-methylpyrimidine [extracellular space] + ATP [cytosol] + H2O [cytosol] → 4-Amino-5-hydroxymethyl-2-methylpyrimidine [cytosol] + ADP [cytosol] + H+ [cytosol] + Phosphate [cytosol]. Hydroxymethl pyrimidine phosphate ABC transport, encoded by k141_84_161.
- 4-Hydroxyphenylacetate [extracellular space] + H+ [extracellular space] → 4-Hydroxyphenylacetate [cytosol] + H+ [cytosol]. Ydroxyphenylacetate transport in via proton symporter, encoded by k141_78_178.
- H+ [extracellular space] + Hydroquinone [extracellular space] ⇌ H+ [cytosol] + Hydroquinone [cytosol]. Hydroquinone transport inout via proton symport, no gene assigned.
- ATP [cytosol] + H2O [cytosol] + L-Isoleucine [extracellular space] → ADP [cytosol] + H+ [cytosol] + L-Isoleucine [cytosol] + Phosphate [cytosol]. L-isoleucine transport via ABC system, encoded by k141_25_86 or k141_31_14 or k141_31_15 or k141_84_172 or (k141_49_117 and k141_49_118 and k141_49_119 and k141_49_120).
- H+ [extracellular space] + L-Isoleucine [extracellular space] → H+ [cytosol] + L-Isoleucine [cytosol]. L isoleucine reversible transport via proton symport, encoded by k141_144_9.
- ATP [cytosol] + H2O [cytosol] + Myo-Inositol [extracellular space] → ADP [cytosol] + H+ [cytosol] + Myo-Inositol [cytosol] + Phosphate [cytosol]. Inositol transport in via ABC transport, encoded by k141_49_112.
- H+ [extracellular space] + Myo-Inositol [extracellular space] → H+ [cytosol] + Myo-Inositol [cytosol]. Inositol transport in via proton symport, encoded by k141_147_28 or k141_44_181 or k141_46_91.
- H+ [extracellular space] + Inosine [extracellular space] → H+ [cytosol] + Inosine [cytosol]. Inosine transport in via proton symport, encoded by k141_82_126.
- ATP [cytosol] + H2O [cytosol] + Isethionate [extracellular space] → ADP [cytosol] + H+ [cytosol] + Isethionate [cytosol] + Phosphate [cytosol]. Isethionate transport via ABC system, encoded by k141_25_94 and k141_6_6.
- ATP [cytosol] + H2O [cytosol] + Lactose [extracellular space] → ADP [cytosol] + H+ [cytosol] + Lactose [cytosol] + Phosphate [cytosol]. Lactose transport via ABC system (import), encoded by k141_151_44 or k141_49_113 or (k141_49_113 and k141_49_114).
- L-Cysteate [extracellular space] + ATP [cytosol] + H2O [cytosol] → L-Cysteate [cytosol] + ADP [cytosol] + H+ [cytosol] + Phosphate [cytosol]. Cysteate transport via ABC system, encoded by k141_25_94 and k141_6_6.
- ATP [cytosol] + H2O [cytosol] + L-Leucine [extracellular space] → ADP [cytosol] + H+ [cytosol] + L-Leucine [cytosol] + Phosphate [cytosol]. L-leucine transport via ABC system, encoded by k141_25_86 or k141_31_14 or k141_31_15 or k141_84_172 or (k141_49_117 and k141_49_118 and k141_49_119 and k141_49_120).